Pyrimidine metabolism in an organism or community that the file does not name
Subsystem of model_thermotolerans_curado (saranicolesousa/S4WC), a genome-scale metabolic model of an organism or community that the file does not name. It holds 55 reactions and 24 genes.
The model file names no subsystems; reactions are grouped by the subsystem or pathway that their identifiers have in BiGG, VMH, KEGG or MetaCyc, so a group may be only a fragment of its pathway.

reaction | equation | compartment | EC | gene rule | PMID
ATP:dCMP phosphotransferase (2.7.4.14|2.7.4.25) | ATP(4-) + dCMP(2-) <=> ADP(3-) + dCDP(3-) | cytosol | 2.7.4.14, 2.7.4.25 | XP_002552251.1 | -
ATP:CMP phosphotransferase (2.7.4.14|2.7.4.25) | ATP(4-) + CMP(2-) <=> ADP(3-) + CDP(3-) | cytosol | 2.7.4.14, 2.7.4.25 | XP_002552251.1 | -
ATP:dUMP phosphotransferase (2.7.4.4|2.7.4.9) | ATP(4-) + dUMP(2-) <=> ADP(3-) + dUDP(3-) | cytosol | 2.7.4.4, 2.7.4.9 | XP_002552347.1 | -
ATP:UDP phosphotransferase (2.7.4.6) | ATP(4-) + UDP(3-) <=> ADP(3-) + UTP(4-) | cytosol | 2.7.4.6 | XP_002551962.1 | -
ATP:CDP phosphotransferase (2.7.4.6) | ATP(4-) + CDP(3-) <=> ADP(3-) + CTP(4-) | cytosol | 2.7.4.6 | XP_002551962.1 | -
ATP:dTDP phosphotransferase (2.7.4.6) | ATP(4-) + dTDP(3-) <=> ADP(3-) + dTTP(4-) | cytosol | 2.7.4.6 | XP_002551962.1 | -
ATP:dUDP phosphotransferase (2.7.4.6) | ATP(4-) + dUDP(3-) <=> ADP(3-) + dUTP(4-) | cytosol | 2.7.4.6 | XP_002551962.1 | -
ATP:dCDP phosphotransferase (2.7.4.6) | ATP(4-) + dCDP(3-) <=> ADP(3-) + dCTP(4-) | cytosol | 2.7.4.6 | XP_002551962.1 | -
ATP:dTMP phosphotransferase (2.7.4.9|2.7.4.12) | ATP(4-) + dTMP(2-) <=> ADP(3-) + dTDP(3-) | cytosol | 2.7.4.9, 2.7.4.12 | XP_002552347.1 | -
dTDP phosphohydrolase (3.6.1.5) | dTDP(3-) + H2O => dTMP(2-) + H+ + phosphate | cytosol | 3.6.1.5 | XP_002554762.1 | -
dCTP:uridine 5'-phosphotransferase (2.7.1.48) | dCTP(4-) + uridine => dCDP(3-) + H+ + UMP(2-) | cytosol | 2.7.1.48 | XP_002551717.1 | -
dUTP:uridine 5'-phosphotransferase (2.7.1.48) | dUTP(4-) + uridine <=> dUDP(3-) + H+ + UMP(2-) | cytosol | 2.7.1.48 | XP_002551717.1 | -
UMP/CMP kinase (2.7.4.14|2.7.4.4) | ATP(4-) + UMP(2-) => ADP(3-) + UDP(3-) | cytosol | 2.7.4.14, 2.7.4.4 | XP_002552251.1 | -
2'-Deoxyuridine 5'-diphosphate:oxidized-thioredoxin 2'-oxidoreductase (1.17.4.1) | reduced thioredoxin + UDP(3-) => dUDP(3-) + H2O + oxidized thioredoxin | cytosol | 1.17.4.1 | XP_002553141.1 or XP_002551660.1 | -
NADPH:oxidized-thioredoxin oxidoreductase (1.8.1.9) | NADPH(4-) + oxidized thioredoxin + H+ => NADP(3-) + reduced thioredoxin | cytosol | 1.8.1.9 | XP_002554905.1 | -
2'-Deoxycytidine diphosphate:oxidized-thioredoxin 2'-oxidoreductase (1.17.4.1) | CDP(3-) + reduced thioredoxin => dCDP(3-) + H2O + oxidized thioredoxin | cytosol | 1.17.4.1 | XP_002553141.1 or XP_002551660.1 | -
UDP phosphohydrolase (3.6.1.5|3.6.1.6) | H2O + UDP(3-) => H+ + phosphate + UMP(2-) | cytosol | 3.6.1.5, 3.6.1.6 | XP_002554762.1 | -
dCTP:cytidine 5'-phosphotransferase (2.7.1.48) | cytidine + dCTP(4-) => CMP(2-) + dCDP(3-) + H+ | cytosol | 2.7.1.48 | XP_002551717.1 | -
cytidine-5'-monophosphate phosphohydrolase (3.1.3.5|3.1.3.91) | CMP(2-) + H2O => cytidine + phosphate | cytosol | 3.1.3.5, 3.1.3.91 | XP_002553119.1 | -
ATP:cytidine 5'-phosphotransferase (2.7.1.48) | ATP(4-) + cytidine => ADP(3-) + CMP(2-) + H+ | cytosol | 2.7.1.48 | XP_002551717.1 | -
GTP:cytidine 5'-phosphotransferase (2.7.1.48) | cytidine + GTP(4-) => CMP(2-) + GDP(3-) + H+ | cytosol | 2.7.1.48 | XP_002551717.1 | -
dATP:cytidine 5'-phosphotransferase (2.7.1.48) | cytidine + dATP(4-) => CMP(2-) + dADP(3-) + H+ | cytosol | 2.7.1.48 | XP_002551717.1 | -
ITP:cytidine 5'-phosphotransferase (2.7.1.48) | cytidine + ITP(4-) => CMP(2-) + H+ + IDP(3-) | cytosol | 2.7.1.48 | XP_002551717.1 | -
UTP:cytidine 5'-phosphotransferase (2.7.1.48) | cytidine + UTP(4-) => CMP(2-) + H+ + UDP(3-) | cytosol | 2.7.1.48 | XP_002551717.1 | -
dUTP:cytidine 5'-phosphotransferase (2.7.1.48) | cytidine + dUTP(4-) => CMP(2-) + dUDP(3-) + H+ | cytosol | 2.7.1.48 | XP_002551717.1 | -
dGTP:cytidine 5'-phosphotransferase (2.7.1.48) | cytidine + dGTP(4-) => CMP(2-) + dGDP(3-) + H+ | cytosol | 2.7.1.48 | XP_002551717.1 | -
dTTP:cytidine 5'-phosphotransferase (2.7.1.48) | cytidine + dTTP(4-) => CMP(2-) + dTDP(3-) + H+ | cytosol | 2.7.1.48 | XP_002551717.1 | -
Cytidine aminohydrolase (3.5.4.5) | cytidine + H2O + H+ => ammonium + uridine | cytosol | 3.5.4.5 | XP_002554578.1 | -
dGTP:uridine 5'-phosphotransferase (2.7.1.48) | dGTP(4-) + uridine => dGDP(3-) + H+ + UMP(2-) | cytosol | 2.7.1.48 | XP_002551717.1 | -
UTP:uridine 5'-phosphotransferase (2.7.1.48) | uridine + UTP(4-) => H+ + UDP(3-) + UMP(2-) | cytosol | 2.7.1.48 | XP_002551717.1 | -
dTTP:uridine 5'-phosphotransferase (2.7.1.48) | dTTP(4-) + uridine => dTDP(3-) + H+ + UMP(2-) | cytosol | 2.7.1.48 | XP_002551717.1 | -
ITP:uridine 5'-phosphotransferase (2.7.1.48) | ITP(4-) + uridine => H+ + IDP(3-) + UMP(2-) | cytosol | 2.7.1.48 | XP_002551717.1 | -
dATP:uridine 5'-phosphotransferase (2.7.1.48) | dATP(4-) + uridine => dADP(3-) + H+ + UMP(2-) | cytosol | 2.7.1.48 | XP_002551717.1 | -
ATP:uridine 5'-phosphotransferase (2.7.1.48) | ATP(4-) + uridine => ADP(3-) + H+ + UMP(2-) | cytosol | 2.7.1.48 | XP_002551717.1 | -
GTP:uridine 5'-phosphotransferase (2.7.1.48) | GTP(4-) + uridine => GDP(3-) + H+ + UMP(2-) | cytosol | 2.7.1.48 | XP_002551717.1 | -
dUTP nucleotidohydrolase (3.6.1.9|3.6.1.19|3.6.1.23) | dUTP(4-) + H2O => dUMP(2-) + H+ + diphosphate(3-) | cytosol | 3.6.1.9, 3.6.1.19, 3.6.1.23 | XP_002552413.1 or XP_002555743.1 | -
5.10-Methylenetetrahydrofolate:dUMP C-methyltransferase (2.1.1.45) | dUMP(2-) + (6R)-5,10-methylenetetrahydrofolate(2-) => dihydrofolate(2-) + dTMP(2-) | cytosol | 2.1.1.45 | XP_002554961.1 | -
Orotidine-5'-phosphate:diphosphate phospho-D-ribosyl-transferase (2.4.2.10) | orotate + 5-O-phosphonato-alpha-D-ribofuranosyl diphosphate(5-) <=> orotidine 5'-phosphate(3-) + diphosphate(3-) | cytosol | 2.4.2.10 | XP_002552406.1 | -
orotidine-5'-phosphate carboxy-lyase (UMP-forming) (4.1.1.23) | H+ + orotidine 5'-phosphate(3-) => CO2 + UMP(2-) | cytosol | 4.1.1.23 | XP_002556471.1 | -
dTTP nucleotidohydrolase (3.6.1.5) | dTTP(4-) + H2O => dTDP(3-) + H+ + phosphate | cytosol | 3.6.1.5 | XP_002554762.1 | -
CDP phosphohydrolase (3.6.1.5) | CTP(4-) + H2O => CDP(3-) + H+ + phosphate | cytosol | 3.6.1.5 | XP_002554762.1 | -
CDP phosphohydrolase (3.6.1.5) | CDP(3-) + H2O => CMP(2-) + H+ + phosphate | cytosol | 3.6.1.5 | XP_002554762.1 | -
UTP phosphohydrolase (3.6.1.5|3.6.1.39) | H2O + UTP(4-) => H+ + phosphate + UDP(3-) | cytosol | 3.6.1.5, 3.6.1.39 | XP_002554762.1 | -
UTP:L-glutamine amido-ligase (ADP-forming) (6.3.4.2) | ATP(4-) + L-glutamine zwitterion + H2O + UTP(4-) => ADP(3-) + CTP(4-) + L-glutamate + 2 H+ + phosphate | cytosol | 6.3.4.2 | XP_002553572.1 | -
ATP:UDP phosphotransferase (2.7.4.6) | ATP(4-) + UDP(3-) <=> ADP(3-) + UTP(4-) | mitochondrion | 2.7.4.6 | XP_002551962.1 | -
dCMP aminohydrolase (3.5.4.12) | dCMP(2-) + H2O + H+ => dUMP(2-) + ammonium | cytosol | 3.5.4.12 | XP_002555904.1 | -
HCO3-:L-glutamine amido-ligase (ADP-forming. carbamate-phosphorylating) (6.3.5.5) | 2 ATP(4-) + L-glutamine zwitterion + H2O + hydrogencarbonate => 2 ADP(3-) + carbamoyl phosphate(2-) + L-glutamate + 2 H+ + phosphate | cytosol | 6.3.5.5 | XP_002554461.1 | -
carbamoyl-phosphate:L-aspartate carbamoyltransferase (2.1.3.2) | L-aspartate + carbamoyl phosphate(2-) => N-carbamoyl-L-aspartate(2-) + H+ + phosphate | cytosol | 2.1.3.2 | XP_002554461.1 | -
(S)-dihydroorotate amidohydrolase (3.5.2.3) | N-carbamoyl-L-aspartate(2-) + H+ <=> (S)-dihydroorotate + H2O | cytosol | 3.5.2.3 | XP_002553381.1 | -
(S)-dihydroorotate:quinone oxidoreductase (1.3.5.2) | (S)-dihydroorotate [cytosol] + ubiquinone-6 [mitochondrion] => orotate [cytosol] + ubiquinol-6 [mitochondrion] | several | 1.3.5.2 | XP_002551679.1 | -
Cytosine aminohydrolase (3.5.4.1) | cytosine + H2O + H+ => ammonium + uracil | cytosol | 3.5.4.1 | XP_002554144.1 | -
UMP:diphosphate phospho-D-ribosyltransferase (2.4.2.9) | 5-O-phosphonato-alpha-D-ribofuranosyl diphosphate(5-) + uracil => diphosphate(3-) + UMP(2-) | cytosol | 2.4.2.9 | XP_002552045.1 | -
uracil hydro-lyase (adding D-ribose 5-phosphate pseudouridine-5'-phosphate-forming) (4.2.1.70) | aldehydo-D-ribose 5-phosphate(2-) + uracil => H2O + pseudouridine 5'-phosphate(2-) | cytosol | 4.2.1.70, 5.4.99.-, 5.4.99.25, 5.4.99.44, 5.4.99.45 | XP_002551555.1 | -
deoxycytidine aminohydrolase (3.5.4.5) | 2'-deoxycytidine + H2O + H+ => 2'-deoxyuridine + ammonium | cytosol | 3.5.4.5 | XP_002554578.1 | -
deoxyuridine:orthophosphate 2-deoxy-D-ribosyltransferase (2.4.2.1|2.4.2.2|2.4.2.3|2.4.2.4) | 2'-deoxyuridine + phosphate => 2-deoxy-alpha-D-ribose 1-phosphate(2-) + uracil | cytosol | 2.4.2.1, 2.4.2.2, 2.4.2.3, 2.4.2.4 | XP_002555945.1 | -

Genes: XP_002553141.1, XP_002551660.1, XP_002551679.1, XP_002554905.1, XP_002554961.1, XP_002554461.1, XP_002552406.1, XP_002552045.1, XP_002551717.1, XP_002552251.1, XP_002552347.1, XP_002551962.1, XP_002553119.1, XP_002553381.1, XP_002555904.1, XP_002554578.1, XP_002552413.1, XP_002555743.1, XP_002554762.1, XP_002556471.1, XP_002551555.1, XP_002553572.1, XP_002555945.1, XP_002554144.1